2702.445 (emmamglass/bacterialvaginosis_interactions): Transport
Organism: Gardnerella vaginalis
61 reactions.
The model file names no subsystems; reactions are grouped by the subsystem or pathway that their identifiers have in BiGG, VMH, KEGG or MetaCyc, so a group may be only a fragment of its pathway.

1. panthetheine 4'-phosphate reversible mitochondrial transport
   Phosphopantetheine [extracellular] ⇌ Phosphopantetheine [cytosol]

2. -
   Quercetin [extracellular] ⇌ Quercetin [cytosol]

3. TRANS-RXN0-480.cp
   Selenocysteine [extracellular] ⇌ Selenocysteine [cytosol]

4. Acyl-[acyl-carrier-protein] transporter, mitochondrial
   Acetyl-ACP [extracellular] ⇌ Acetyl-ACP [cytosol]

5. Trithionate Reductase
   Trithionate [extracellular] + Ubiquinol-8 [extracellular] ⇌ Ubiquinone-8 [cytosol] + Sulfite [cytosol] + H2S2O3 [cytosol]

6. Tetrathionate Reductase
   Tetrathionate [extracellular] + methymenaquinol 7 [extracellular] ⇌ 2 H2S2O3 [cytosol] + methylmenaquinone 7 [cytosol]

7. Co(III) Reductase: S. oneidensis
   methymenaquinol 7 [extracellular] + 2 Co3+ [extracellular] ⇌ methylmenaquinone 7 [cytosol] + 2 H+ [cytosol] + 2 Co2+ [cytosol]

8. cobalt (Co+2) transport via diffusion (extracellular to periplasm)
   Co2+ [extracellular] ⇌ Co2+ [cytosol]

9. Fe (III) Reductase (methylmenaquinone 7: 2H per 2 e-)
   2 fe3 [extracellular] + methymenaquinol 7 [extracellular] ⇌ 2 H+ [cytosol] + 2 Fe2+ [cytosol] + methylmenaquinone 7 [cytosol]

10. Chloride/Proton Antiport
   2 Cl- [extracellular] + H+ [extracellular] ⇌ H+ [cytosol] + 2 Cl- [cytosol]

11. fatty acid peroxisomal transport
   tetracosanoate [extracellular] ⇌ tetracosanoate [cytosol]

12. Dipeptide transport (met-ala)
   L-met-L-ala [extracellular] ⇌ L-met-L-ala [cytosol]

13. -
   quercetin 3 3',4',7-tetrasulfate [extracellular] ⇌ quercetin 3 3',4',7-tetrasulfate [cytosol]

14. TRANS-RXN0-479.cp
   Selenite [extracellular] + H2O [extracellular] + ATP [cytosol] ⇌ ADP [cytosol] + Phosphate [cytosol] + H+ [cytosol] + Selenite [cytosol]

15. LalaDgluMdapDala (pentapeptide) transport via diffusion (extracellular to periplasm)
   L-alanine-D-glutamate-meso-2,6-diaminoheptanedioate-D-alanine [extracellular] ⇌ L-alanine-D-glutamate-meso-2,6-diaminoheptanedioate-D-alanine [cytosol]

16. Light_rxn_1
   2 NADPH [cytosol] + O2 [cytosol] + 14 H+ [cytosol] → 2 H2O [extracellular] + 2 NADP [cytosol] + 12 H+ [extracellular]

17. -
   Malonyl-CoA [extracellular] ⇌ Malonyl-CoA [cytosol]

18. pantothenate mitochondrial transport
   Pantoate [extracellular] ⇌ Pantoate [cytosol]

19. fatty acid peroxisomal transport via ABC system
   Tetradecenoyl-CoA [extracellular] + H2O [extracellular] + ATP [cytosol] ⇌ Tetradecenoyl-CoA [cytosol] + ADP [cytosol] + Phosphate [cytosol] + H+ [cytosol]

20. all-trans-Octaprenyl diphosphate
   Farnesylfarnesylgeraniol [extracellular] ⇌ Farnesylfarnesylgeraniol [cytosol]

21. calcium transport in/out via proton antiporter, EC 2.A.19.-.-
   Ca2+ [extracellular] + H+ [extracellular] ⇌ Ca2+ [cytosol] + H+ [cytosol]

22. nitrite Reductase (Ubiquinole-8, periplasm)
   Nitrite [extracellular] + H+ [extracellular] + 3 Ubiquinol-8 [extracellular] → 2 H2O [cytosol] + NH3 [cytosol] + 3 Ubiquinone-8 [cytosol]

23. farnesyl diphosphate transport (mitochondrial)
   Farnesyldiphosphate [extracellular] ⇌ Farnesyldiphosphate [cytosol]

24. L-Prolinylglycine transport via diffusion (extracellular to periplasm)
   L-Prolinylglycine [extracellular] ⇌ L-Prolinylglycine [cytosol]

25. 5-Methyltetrahydrofolate mitochondrial transport via diffusion
   5-Methyltetrahydrofolate [extracellular] ⇌ 5-Methyltetrahydrofolate [cytosol]

26. Transport of dethiobiotin, mitochondrial
   Dethiobiotin [extracellular] ⇌ Dethiobiotin [cytosol]

27. UDP-N-acetyl-D-glucosamine transport via diffusion (extracellular to periplasm)
   UDP-N-acetylglucosamine [extracellular] ⇌ UDP-N-acetylglucosamine [cytosol]

28. Intracellular_FADH2_transport
   FADH2 [extracellular] ⇌ FADH2 [cytosol]

29. malate/oxaloacetate shuttle
   L-Malate [extracellular] + Oxaloacetate [extracellular] ⇌ Oxaloacetate [cytosol] + L-Malate [cytosol]

30. magnesium (Mg+2) transport in/out via proton antiport (periplasm)
   Mg [extracellular] + 2 H+ [extracellular] ⇌ 2 H+ [cytosol] + Mg [cytosol]

31. Oxaloacetate Decarboxylase (na pump)
   Oxaloacetate [extracellular] + H+ [extracellular] + 2 Na+ [extracellular] ⇌ CO2 [cytosol] + Pyruvate [cytosol] + 2 Na+ [cytosol]

32. glycerophoglycerol transport via diffusion (extracellular to periplasm)
   Glycerophosphoglycerol [extracellular] ⇌ Glycerophosphoglycerol [cytosol]

33. Fructoselysine transport via proton symport (periplasm)
   fructoselysine [extracellular] + H+ [extracellular] ⇌ fructoselysine [cytosol] + H+ [cytosol]

34. manganese transport in via permease (no H+)
   Mn2+ [extracellular] ⇌ Mn2+ [cytosol]

35. D-alanyl-D-alanine (DalaDala) transport via diffusion (extracellular to periplasm)
   Ala-Ala [extracellular] ⇌ Ala-Ala [cytosol]

36. sphinganine 1-phosphate endoplasmic reticular transport
   Sphinganine 1-phosphate [extracellular] ⇌ Sphinganine 1-phosphate [cytosol]

37. Acyl-[acyl-carrier-protein] transporter, mitochondrial
   hexadecanoyl-acp [extracellular] ⇌ hexadecanoyl-acp [cytosol]

38. Dipeptide transport (ala-leu)
   L-ala-L-leu [extracellular] ⇌ L-ala-L-leu [cytosol]

39. squalene endoplamic reticular transport
   Supraene [extracellular] ⇌ Supraene [cytosol]

40. Dipeptide transport (ala-gln)
   L-ala-L-gln [extracellular] ⇌ L-ala-L-gln [cytosol]

41. Dipeptide transport (ala-his)
   L-ala-L-his [extracellular] ⇌ L-ala-L-his [cytosol]

42. Mitochondrial thiamine pyrophosphate carrier 1
   TPP [extracellular] ⇌ TPP [cytosol]

43. -
   L-Glutamate [extracellular] + L-Proline [extracellular] ⇌ L-Glutamate [cytosol] + L-Proline [cytosol]

44. aspartate-glutamate peroxisomal shuttle
   L-Glutamate [extracellular] + L-Aspartate [extracellular] ⇌ L-Glutamate [cytosol] + L-Aspartate [cytosol]

45. Trans-Rxnbwi-115637.Ce.Maizeexp.Ile_Ile
   H+ [extracellular] + L-Isoleucine [extracellular] ⇌ H+ [cytosol] + L-Isoleucine [cytosol]

46. Trans-Rxnbwi-115637.Ce.Maizeexp.Asn_Asn
   H+ [extracellular] + L-Asparagine [extracellular] ⇌ H+ [cytosol] + L-Asparagine [cytosol]

47. Cotransport of L-methionine and H+
   2 L-Methionine [extracellular] + 2 H+ [extracellular] ⇌ 2 L-Methionine [cytosol] + 2 H+ [cytosol]

48. Cotransport of L-serine and H+
   2 L-Serine [extracellular] + 2 H+ [extracellular] ⇌ 2 L-Serine [cytosol] + 2 H+ [cytosol]

49. Cotransport of L-alanine and H+
   2 L-Alanine [extracellular] + 2 H+ [extracellular] ⇌ 2 L-Alanine [cytosol] + 2 H+ [cytosol]

50. Cotransport of L-histidine and H+
   2 H+ [extracellular] + 2 L-Histidine [extracellular] ⇌ 2 H+ [cytosol] + 2 L-Histidine [cytosol]

51. Trans-Rxnbwi-115637.Ce.Maizeexp.Tyr_Tyr, EC 2.A.3.1.-
   L-Tyrosine [extracellular] + H+ [extracellular] ⇌ H+ [cytosol] + L-Tyrosine [cytosol]

52. Cotransport of L-phenylalanine and H+
   2 L-Phenylalanine [extracellular] + 2 H+ [extracellular] ⇌ 2 L-Phenylalanine [cytosol] + 2 H+ [cytosol]

53. Trans-Rxnbwi-115637.Ce.Maizeexp.Val_Val
   H+ [extracellular] + L-Valine [extracellular] ⇌ H+ [cytosol] + L-Valine [cytosol]

54. Nonpolar-Amino-Acid-Transporting Atpase, EC 3.6.3.22
   H2O [extracellular] + ATP [cytosol] + L-Tryptophan [extracellular] → ADP [cytosol] + Phosphate [cytosol] + L-Tryptophan [cytosol] + H+ [cytosol]

55. Cotransport of L-cysteine and H+
   2 H+ [extracellular] + 2 L-Cysteine [extracellular] ⇌ 2 H+ [cytosol] + 2 L-Cysteine [cytosol]

56. D-glucose transport via PEP:Pyr PTS (periplasm)
   D-Glucose [extracellular] + Phosphoenolpyruvate [cytosol] → Pyruvate [cytosol] + D-glucose-6-phosphate [cytosol]

57. sodium independent glutamine/arginine exchange
   L-Arginine [extracellular] + L-Glutamine [extracellular] ⇌ L-Arginine [cytosol] + L-Glutamine [cytosol]

58. Cotransport of L-leucine and H+
   2 H+ [extracellular] + 2 L-Leucine [extracellular] ⇌ 2 H+ [cytosol] + 2 L-Leucine [cytosol]

59. L-Lysine Transport Out Via Proton Antiport Reversible
   L-Lysine [extracellular] + H+ [extracellular] ⇌ L-Lysine [cytosol] + H+ [cytosol]

60. Trans-Rxnbwi-115637.Ce.Maizeexp.Thr_Thr
   H+ [extracellular] + L-Threonine [extracellular] ⇌ H+ [cytosol] + L-Threonine [cytosol]

61. Cotransport of L-glycine and H+
   2 Glycine [extracellular] + 2 H+ [extracellular] ⇌ 2 Glycine [cytosol] + 2 H+ [cytosol]